Amino sugar and nucleotide sugar metabolism in [Fusobacterium] sp. CAG:439 (metagenomic species pangenome msp_0564)
Subsystem of Gut microbiome atlas model msp_0564, a genome-scale metabolic model of [Fusobacterium] sp. CAG:439 (metagenomic species pangenome msp_0564). It holds 26 reactions.
The model file names no subsystems; reactions are grouped by the subsystem or pathway that their identifiers have in BiGG, VMH, KEGG or MetaCyc, so a group may be only a fragment of its pathway.

reaction | equation | compartment | EC | gene rule | PMID
rxn00016: Hexosaminidase | H2O + Chitobiose → 2 N-Acetyl-D-glucosamine | cytosol | 3.2.1.52 | - | -
rxn01485: D-Glucosamine 1-phosphate 1,6-phosphomutase | D-Glucosamine1-phosphate ⇌ D-Glucosamine phosphate | cytosol | 5.4.2.10, 5.4.2.2 | - | -
rxn01750: CDPglucose 4,6-hydro-lyase | CDP-glucose → H2O + CDP-4-dehydro-6-deoxy-D-glucose | cytosol | 4.2.1.45 | - | -
rxn02432: CDP-4-dehydro-3,6-dideoxy-D-glucose:NAD+ 3-oxydoreductase | NADH + H+ + CDP-4-dehydro-6-deoxy-D-glucose → H2O + NAD + CDP-4-dehydro-3,6-dideoxy-D-glucose | cytosol | 1.17.1.1 | - | -
rxn02974 | NADPH + H+ + CDP-4-dehydro-3,6-dideoxy-D-glucose → NADP + CDPparatose | cytosol | 1.-.-.-, 1.1.1.342 | - | -
rxn02975: CDP-3,6-dideoxy-D-glucose 2-epimerase | CDPparatose ⇌ CDPtyvelose | cytosol | 5.1.3.10 | - | -
rxn13999: CDP-abequose:NADP+ 4-oxidoreductase | NADPH + H+ + CDP-4-dehydro-3,6-dideoxy-D-glucose ⇌ NADP + CDP-abequose | cytosol | 1.1.1.-, 4.2.1.- | - | -
rxn02433: CDP-4-dehydro-3,6-dideoxy-D-glucose:NADP+ 3-oxydoreductase | NADPH + H+ + CDP-4-dehydro-6-deoxy-D-glucose → H2O + NADP + CDP-4-dehydro-3,6-dideoxy-D-glucose | cytosol | 1.17.1.1 | - | -
rxn02943: CTP:N-acylneuraminate cytidylyltransferase | CTP + NeuNGc → PPi + CMP-NeuNGc | cytosol | 2.7.7.43 | - | -
rxn03638: Acetyl-CoA:D-glucosamine-1-phosphate N-acetyltransferase | Acetyl-CoA + D-Glucosamine1-phosphate → CoA + H+ + N-Acetyl-D-glucosamine1-phosphate | cytosol | 2.3.1.157, 2.3.1.4 | - | -
rxn00293: UTP:N-acetyl-alpha-D-glucosamine-1-phosphate uridylyltransferase | UTP + N-Acetyl-D-glucosamine1-phosphate ⇌ PPi + UDP-N-acetylglucosamine | cytosol | 2.7.7.23 | - | -
rxn00295: UDP-N-acetyl-D-glucosamine 4-epimerase | UDP-N-acetylglucosamine ⇌ UDP-N-acetyl-D-galactosamine | cytosol | 5.1.3.7 | - | -
rxn00297: UDP-N-acetyl-D-glucosamine 2-epimerase | UDP-N-acetylglucosamine ⇌ UDP-N-acetyl-D-mannosamine | cytosol | 5.1.3.14 | - | -
rxn01953 | H2O + UDP-N-acetyl-D-mannosamine → UDP + N-Acetyl-D-mannosamine | cytosol | 3.1.4.-, 5.1.3.14 | - | -
rxn01316: N-Acetylneuraminate pyruvate-lyase (pyruvate-phosphorylating) | H2O + Phosphoenolpyruvate + N-Acetyl-D-mannosamine → Phosphate + H+ + Neu5Ac | cytosol | 2.5.1.56, 4.1.3.19 | - | -
rxn00827: CTP:N-acylneuraminate cytidylyltransferase | CTP + Neu5Ac → PPi + CMP-N-acetylneuraminate | cytosol | 2.7.7.43 | - | -
rxn02377: UDP-N-acetyl-D-mannosamine:NAD+ 1-oxidoreductase | H2O + 2 NAD + UDP-N-acetyl-D-mannosamine → 2 NADH + 3 H+ + UDP-N-acetyl-D-mannosaminouronate | cytosol | 1.1.1.- | - | -
rxn00461: Phosphoenolpyruvate:UDP-N-acetyl-D-glucosamine | UDP-N-acetylglucosamine + Phosphoenolpyruvate ⇌ Phosphate + H+ + UDP-N-acetylglucosamine enolpyruvate | cytosol | 2.5.1.7 | - | -
rxn02284: UDP-N-acetylmuramate:NADP+ oxidoreductase | NADH + H+ + UDP-N-acetylglucosamine enolpyruvate → NAD + UDP-MurNAc | cytosol | 1.1.1.158 | - | -
rxn02285: UDP-N-acetylmuramate:NADP+ oxidoreductase | NADPH + H+ + UDP-N-acetylglucosamine enolpyruvate → NADP + UDP-MurNAc | cytosol | 1.1.1.158 | - | -
rxn07473 | NAD + UDPglucuronate ⇌ NADH + CO2 + UDP-L-Ara4O | cytosol | 1.1.1.- | - | -
rxn07475 | 10-Formyltetrahydrofolate + UDP-L-Ara4N → H+ + Tetrahydrofolate + UDP-L-Ara4FN | cytosol | 2.1.2.- | - | -
rxn08044: N-acetylmuramate 6-phosphate hydrolase | H2O + MurNAc 6-phosphate → D-Lactate + N-Acetyl-D-glucosamine 6-phosphate | cytosol | 4.2.1.126 | - | -
rxn01484: N-Acetyl-D-glucosamine-6-phosphate amidohydrolase | H2O + N-Acetyl-D-glucosamine 6-phosphate → Acetate + D-Glucosamine phosphate | cytosol | 3.5.1.25 | - | -
rxn01506: N-Acetyl-D-glucosamine 6-phosphate 2-epimerase | N-Acetyl-D-glucosamine 6-phosphate ⇌ N-Acetylmannosamine 6-phosphate | cytosol | 5.1.3.9 | - | -
rxn03064: N-Acetylneuraminate 9-phosphate pyruvate-lyase | H2O + Phosphoenolpyruvate + N-Acetylmannosamine 6-phosphate → Phosphate + H+ + N-Acetylneuraminate 9-phosphate | cytosol | 2.5.1.56, 2.5.1.57 | - | -